Reactions with no subsystem in Salmonella enterica subsp enterica serovar Stanley str 06 0538
Subsystem of AGORA2 Salmonella enterica subsp enterica serovar Stanley str 06 0538, a genome-scale metabolic model of Salmonella enterica subsp enterica serovar Stanley str 06 0538, version 2.01. It holds 34 reactions and 24 genes.

- ADP [cytosol] + 4 H+ [periplasm] + phosphate [cytosol] => ATP [cytosol] + H2O [cytosol] + 3 H+ [cytosol]. ATP synthase (four protons for one ATP), periplasmatic, no gene assigned.
- 2 H+ [cytosol] + 0.5 O2 [cytosol] + Ubiquinol-8 [cytosol] => H2O [cytosol] + 2 H+ [periplasm] + Ubiquinone-8 [cytosol]. cytochrome oxidase bd (ubiquinol-8: 2 protons), periplasmatic, no gene assigned.
- Formate [cytosol] + 3 H+ [cytosol] + Ubiquinone-8 [cytosol] => CO2 [cytosol] + 2 H+ [periplasm] + Ubiquinol-8 [cytosol]. formate dehydrogenase (quinone-8: 2 protons), periplasmatic, no gene assigned.
- 2 Fe2+ + H+ + NAD+ <=> 2 Fe3+ + NADH in the cytosol. Fe2 NAD oxidoreductase, encoded by L096_RS0118860.
- 0.0079397 10-Formyltetrahydrofolate + 0.0079397 2-Demethylmenaquinone 8 + 0.0079397 5-Methyltetrahydrofolate + 0.0079397 acyl carrier protein + 0.0018061 Peptidoglycan polymer (n subunits) + 0.0079397 Adenosylcobalamin + 0.26756 L-alanine + 0.0079397 S-Adenosyl-L-methionine + 0.1934 L-arginine + 0.14833 L-asparagine + 0.14833 L-aspartate + 41.2914 ATP + 0.0079397 calcium(2+) + 0.0079397 Chloride + 0.0085871 cardiolipin (tetraoctadecanoyl, n-C18:0) + 0.0085871 cardiolipin (14-methyl-hexadecanoyl, anteiso-C17) + 0.0085871 cardiolipin (15-methyl-hexadecanoyl, iso-C17) + 0.0079397 CoA + 0.0079397 Co2+ + 0.025039 core oligosaccharide lipid A + 0.026124 CTP + 0.0079397 Cu2+ + 0.056954 L-cysteine + 0.012845 dATP + 0.014028 dCTP + 0.014028 dGTP + DNA replication + 0.02504 dTDP-L-rhamnose + 0.012845 dTTP + 0.0079397 FAD + 0.0079397 Fe2+ + 0.0079397 Fe3+ + 0.261 L-glutamine + 0.261 L-glutamate + 0.40933 Glycine + 0.0079397 Reduced glutathione + 0.042403 GTP + 41.257 H+ + 0.081948 L-histidine + 0.27043 L-isoleucine + 0.0079397 potassium + 0.02504 KDO(2)-lipid IV(A) with laurate + 0.34746 L-leucine + 0.3237 L-lysine + 0.1135 L-methionine + 0.0079397 magnesium + 0.0079397 Mn2+ + 0.0079397 Menaquinone 8 + 0.0079397 NAD+ + 0.0079397 NADP+ + 0.0085871 phosphatidylethanolamine (dioctadecanoyl, n-C18:0) + 0.0085871 Phosphatidylethanolamine (14-methyl-hexadecanoyl, anteiso-C17) + 0.0085871 Phosphatidylethanolamine (15-methyl-hexadecanoyl, iso-C17) + 0.0085871 Phosphatidylglycerol (dioctadecanoyl, n-C18:0) + 0.0085871 Phosphatidylglycerol (14-methyl-hexadecanoyl, anteiso-C17) + 0.0085871 Phosphatidylglycerol (15-methyl-hexadecanoyl, iso-C17) + 0.17619 L-phenylalanine + 0.0079397 Protoheme + 0.16103 L-proline + Protein biosynthesis + 0.0079397 Putrescine + 0.0079397 Pyridoxal 5-phosphate + 0.0079397 Ubiquinone-8 + 0.0079397 Riboflavin + RNA transcription + 0.21675 L-serine + 0.0079397 Siroheme + 0.0079397 sulfate + 0.0079397 Spermidine + 0.0079397 5,6,7,8-Tetrahydrofolate + 0.0079397 Thiamine diphosphate + 0.18684 L-threonine + 0.054496 L-tryptophan + 0.11104 L-tyrosine + 0.0018061 Undecaprenyl diphosphate + 0.028225 UTP + 0.30772 L-valine + 0.0079397 Zinc => 0.0072242 Peptidoglycan polymer (n-1 subunits) + 41.257 ADP + 0.0079397 apoprotein + Produced biomass + 0.0079397 Cobinamide + 0.0079397 5,6-Dimethylbenzimidazole + 45.354 H2O + 41.2491 phosphate + 0.18489 Diphosphate in the cytosol. bio1, no gene assigned.
- H+ + NADH + Riboflavin => NAD+ + Reduced riboflavin in the cytosol. flavin reductase (NAD) (EC 1.5.1.36, 1.5.1.41), encoded by L096_RS0105370.
- Reduced ferredoxin + NADP+ => Oxidized ferredoxin + H+ + NADPH in the cytosol. frdo (EC 1.18.1.2), encoded by WP_000796303.1 or L096_RS0106865.
- Hydrogen [cytosol] + 2 H+ [cytosol] + Ubiquinone-8 [cytosol] => 2 H+ [periplasm] + Ubiquinol-8 [cytosol]. hydrogenase (ubiquinone-8: 2 protons), periplasmatic, no gene assigned.
- H+ + NADH + Ubiquinone-8 => NAD+ + Ubiquinol-8 in the cytosol. NADH dehydrogenase (ubiquinone-8 ) (EC 1.6.5.3), encoded by WP_000211053.1 or WP_024154641.1 or L096_RS0120480.
- 4.5 H+ [cytosol] + NADH [cytosol] + Ubiquinone-8 [cytosol] => 3.5 H+ [periplasm] + NAD+ [cytosol] + Ubiquinol-8 [cytosol]. NADH dehydrogenase (ubiquinone-8 & 3.5 protons), periplasmatic, no gene assigned.
- 2 H+ [cytosol] + Nitrate [cytosol] + Ubiquinol-8 [cytosol] => H2O [cytosol] + 2 H+ [periplasm] + Nitrite [cytosol] + Ubiquinone-8 [cytosol]. Nitrate reductase (Ubiquinol-8), periplasmatic, no gene assigned.
- 5 H+ + 3 NADH + Nitrite => 2 H2O + 3 NAD+ + Ammonium in the cytosol. nitrite Reductase (NADH) (EC 1.7.1.15), encoded by 1328332.3.1464_50.peg.
- 5 H+ + 3 NADPH + Nitrite => 2 H2O + 3 NADP+ + Ammonium in the cytosol. Nitrite reductase (NADP) (EC 1.7.1.4), encoded by 1328332.3.1464_50.peg.
- 6 Ferricytochrome c + 2 H2O + Ammonium <=> 6 Ferrocytochrome C + 8 H+ + Nitrite in the cytosol. Cytochrome c nitrite reductase (EC 1.7.2.2), encoded by L096_RS0101800.
- Nitrate [periplasm] + Ubiquinol-8 [cytosol] => H2O [periplasm] + Nitrite [periplasm] + Ubiquinone-8 [cytosol]. Respiratory nitrate reductase, periplasmic (Ubiquinol), periplasmatic, no gene assigned.
- 2 H+ [periplasm] + 3 Menaquinol 8 [cytosol] + Nitrite [periplasm] => 2 H2O [periplasm] + 3 Menaquinone 8 [cytosol] + Ammonium [periplasm]. Ammonia-forming cytochrome c nitrite reductase, periplasmic (Menaquinol), periplasmatic, no gene assigned.
- Hydrogen [cytosol] + 2 H+ [cytosol] + Menaquinone 8 [cytosol] => 2 H+ [periplasm] + Menaquinol 8 [cytosol]. Hydrogenase (menaquinone8: 2 protons), periplasmatic, no gene assigned.
- 4 H+ [cytosol] + Menaquinol 8 [cytosol] + 0.5 O2 [cytosol] => H2O [cytosol] + 4 H+ [periplasm] + Menaquinone 8 [cytosol]. Cytochrome oxidase, proton pump (Menaquinol), periplasmatic, no gene assigned.
- H+ + Menaquinone 8 + NADH => Menaquinol 8 + NAD+ in the cytosol. NADH dehydrogenase (menaquinone-8 & 0 protons) (EC 1.6.5.3), encoded by WP_000211053.1 or WP_024154641.1 or L096_RS0120480.
- 2 H+ [cytosol] + Menaquinol 8 [cytosol] + 0.5 O2 [cytosol] => H2O [cytosol] + 2 H+ [periplasm] + Menaquinone 8 [cytosol]. cytochrome oxidase bd (menaquinol-8: 2 protons), periplasmatic, no gene assigned.
- Dimethyl sulfoxide + Menaquinol 8 => Dimethyl sulfide + H2O + Menaquinone 8 in the cytosol. Dimethyl sulfoxide reductase (Menaquinol 8) (EC 1.8.5.3), encoded by (L096_RS0101635 or L096_RS0101190) and (L096_RS0101640 or L096_RS0121480 or L096_RS0101185) and (L096_RS0121470 or L096_RS0101630 or L096_RS0101195).
- Dimethyl sulfoxide [periplasm] + Menaquinol 8 [cytosol] => Dimethyl sulfide [periplasm] + H2O [periplasm] + Menaquinone 8 [cytosol]. Dimethyl sulfoxide reductase (Menaquinol), periplasmatic, no gene assigned.
- 2 H+ [cytosol] + Menaquinol 8 [cytosol] + Nitrate [cytosol] => H2O [cytosol] + 2 H+ [periplasm] + Menaquinone 8 [cytosol] + Nitrite [cytosol]. Nitrate reductase (Menaquinol-8), periplasmatic, no gene assigned.
- Menaquinol 8 [cytosol] + Nitrate [periplasm] => H2O [periplasm] + Menaquinone 8 [cytosol] + Nitrite [periplasm]. Respiratory nitrate reductase, periplasmic (Menaquinol), periplasmatic, no gene assigned.
- 2 H+ [periplasm] + Nitrite [periplasm] + 3 Ubiquinol-8 [cytosol] => 2 H2O [periplasm] + Ammonium [periplasm] + 3 Ubiquinone-8 [cytosol]. Ammonia-forming cytochrome c nitrite reductase, periplasmic (Ubiquinol), periplasmatic, no gene assigned.
- H+ + Menaquinol 8 + Trimethylamine N-oxide => H2O + Menaquinone 8 + trimethylamine in the cytosol. Trimethylamine N-oxide reductase (menaquinol 8) (EC 1.6.6.9), encoded by (L096_RS0101640 or L096_RS0101185 or L096_RS0121480) and (L096_RS0101635 or L096_RS0101190) and (L096_RS0101630 or L096_RS0121470 or L096_RS0101195).
- H+ [periplasm] + Menaquinol 8 [cytosol] + Trimethylamine N-oxide [periplasm] => H2O [periplasm] + Menaquinone 8 [cytosol] + trimethylamine [periplasm]. Trimethylamine N-oxide reductase menaquinol 8 (extracellular) irreversible, periplasmatic, no gene assigned.
- 2-Demethylmenaquinol 8 [cytosol] + H+ [periplasm] + Trimethylamine N-oxide [periplasm] <=> 2-Demethylmenaquinone 8 [cytosol] + H2O [periplasm] + trimethylamine [periplasm]. Trimethylamine N-oxide reductase demethylmenaquinol 8 (extracellular), periplasmatic, no gene assigned.
- 2-Demethylmenaquinone 8 + Hydrogen => 2-Demethylmenaquinol 8 in the cytosol. Hydrogenase (Demethylmenaquinone-8: 2 protons) (EC 1.12.99.6), encoded by (L096_RS0109775 or L096_RS0116035 or L096_RS0112595) and (L096_RS0109780 or L096_RS0116020 or L096_RS0112600).
- 2-Demethylmenaquinol 8 + Dimethyl sulfoxide => 2-Demethylmenaquinone 8 + Dimethyl sulfide + H2O in the cytosol. Dimethyl sulfoxide reductase (Demethylmenaquinol 8) (EC 1.8.5.3), encoded by (L096_RS0101190 or L096_RS0101635) and (L096_RS0101185 or L096_RS0121480 or L096_RS0101640) and (L096_RS0101630 or L096_RS0121470 or L096_RS0101195).
- 2-Demethylmenaquinone 8 + H+ + NADH => 2-Demethylmenaquinol 8 + NAD+ in the cytosol. NADH dehydrogenase (demethylmenaquinone-8 & 0 protons) (EC 1.6.5.3), encoded by L096_RS0120480 or WP_024154641.1 or WP_000211053.1.
- 2-Demethylmenaquinol 8 [cytosol] + Dimethyl sulfoxide [periplasm] => 2-Demethylmenaquinone 8 [cytosol] + Dimethyl sulfide [periplasm] + H2O [periplasm]. Dimethyl sulfoxide reductase (2-demethylmenaquinone), periplasmatic, no gene assigned.
- 2-Demethylmenaquinol 8 + H+ + Trimethylamine N-oxide => 2-Demethylmenaquinone 8 + H2O + trimethylamine in the cytosol. Trimethylamine N-oxide reductase (demethylmenaquinol 8) (EC 1.6.6.9), encoded by (L096_RS0101630 or L096_RS0121470 or L096_RS0101195) and (L096_RS0101635 or L096_RS0101190) and (L096_RS0101640 or L096_RS0121480 or L096_RS0101185).
- Glycerol 3-phosphate + Chinone <=> Dihydroxyacetone phosphate + Hydroquinone in the cytosol. sn-glycerol 3-phosphate:quinone oxidoreductase, encoded by WP_023204120.1.